One subsystem of 1112856.4 (emmamglass/PATHGENN), a genome-scale metabolic model of Mycoplasmoides pneumoniae 309: 3 reactions and 2 genes.
The model file names no subsystems; reactions are grouped by the subsystem or pathway that their identifiers have in BiGG, VMH, KEGG or MetaCyc, so a group may be only a fragment of its pathway.
Identifiers like cat:CA2559_02575 are KEGG genes, often of other species, which seem to stand in for this genome's matching genes.

1. Glutathione Reductase (Nadph), EC 1.6.4.2, 1.8.1.7
   Oxidized glutathione + NADPH + H+ <=> NADP + 2 GSH  (cytosol)
   Genes: cat:CA2559_02575

2. Cytosol Aminopeptidase, EC 3.4.11.1, 3.4.11.2, 3.4.11.23
   R-S-Cysteinylglycine + H2O <=> Glycine + R-S-Alanine  (cytosol)
   Genes: mpn:MPN572

3. L-cysteinylglycine dipeptidase, EC 3.4.11.1, 3.4.11.2, 3.4.11.23
   Cys-Gly + H2O <=> L-Cysteine + Glycine  (cytosol)
   Genes: mpn:MPN572

Genes: cat:CA2559_02575, mpn:MPN572

Subsystem: Glutathione metabolism